Halomonas_elongata_ModelV3 (EnuhBlaise/Halomonas-elongata-Genome-Scale-Model): Citric Acid Cycle
Organism: Halomonas elongata
13 reactions and 20 genes.
The model file names no subsystems; reactions are grouped by the subsystem or pathway that their identifiers have in BiGG, VMH, KEGG or MetaCyc, so a group may be only a fragment of its pathway.

reaction | equation | compartment | EC | gene rule | PMID
AKGDb: Oxoglutarate dehydrogenase (dihydrolipoamide S-succinyltransferase) | CoA + S Succinyldihydrolipoamide => Succinyl-CoA + Dihydrolipoamide | cytosol | 2.3.1.61 | fig_6666666_879901_peg_3522 | -
SUCOAS: Succinyl-CoA synthetase (ADP-forming) | ATP + CoA + Succinate <=> ADP + Phosphate + Succinyl-CoA | cytosol | 6.2.1.5 | fig_6666666_879901_peg_3524 and fig_6666666_879901_peg_3525 | -
FUM: Fumarase | Fumarate + H2O <=> L-Malate | cytosol | 4.2.1.2 | fig_6666666_879901_peg_157 or fig_6666666_879901_peg_22 | -
MDH: Malate dehydrogenase | L-Malate + NAD+ <=> H+ + NADH + Oxaloacetate | cytosol | 1.1.1.37 | fig_6666666_879901_peg_2966 | -
CS: Citrate synthase | Acetyl-CoA + H2O + Oxaloacetate => Citrate + CoA + H+ | cytosol | 2.3.3.3 | fig_6666666_879901_peg_3515 | -
ACONT: Aconitase | Citrate <=> Isocitrate | cytosol | 4.2.1.3 | fig_6666666_879901_peg_2298 or fig_6666666_879901_peg_388 | -
ACONTb: Aconitase (half-reaction B, Isocitrate hydro-lyase) | Cis-Aconitate + H2O <=> Isocitrate | cytosol | 4.2.1.3 | fig_6666666_879901_peg_2298 or fig_6666666_879901_peg_388 | -
ICDHyr: Isocitrate dehydrogenase (NADP) | Isocitrate + NADP+ <=> 2-Oxoglutarate + CO2 + NADPH | cytosol | 1.1.1.42 | fig_6666666_879901_peg_3588 | -
AKGDH: 2-Oxogluterate dehydrogenase | 2-Oxoglutarate + CoA + NAD+ => CO2 + NADH + Succinyl-CoA | cytosol | 2.3.1.61 | fig_6666666_879901_peg_3573 or (fig_6666666_879901_peg_1917 and fig_6666666_879901_peg_3522 and fig_6666666_879901_peg_5) or (fig_6666666_879901_peg_3521 and fig_6666666_879901_peg_3522 and fig_6666666_879901_peg_3523) | -
ACONTa: Aconitase (half-reaction A, Citrate hydro-lyase) | Citrate <=> Cis-Aconitate + H2O | cytosol | 4.2.1.3 | fig_6666666_879901_peg_2298 or fig_6666666_879901_peg_388 | -
MDH2: Malate dehydrogenase (ubiquinone 8 as acceptor) | L-Malate + Ubiquinone-8 => Oxaloacetate + Ubiquinol-8 | cytosol | - | fig_6666666_879901_peg_532 | -
MDH3: Malate dehydrogenase (menaquinone 8 as acceptor) | L-Malate + Menaquinone 8 => Menaquinol 8 + Oxaloacetate | cytosol | - | fig_6666666_879901_peg_532 | -
SUCD1: Succinate dehydrogenase | FADH2 + Fumarate => FAD + Succinate | cytosol | 1.3.5.1 | fig_6666666_879901_peg_3517 and fig_6666666_879901_peg_3518 and fig_6666666_879901_peg_3519 and fig_6666666_879901_peg_3520 | -

Genes: fig_6666666_879901_peg_2298, fig_6666666_879901_peg_388, fig_6666666_879901_peg_3522, fig_6666666_879901_peg_3573, fig_6666666_879901_peg_1917, fig_6666666_879901_peg_5, fig_6666666_879901_peg_3521, fig_6666666_879901_peg_3523, fig_6666666_879901_peg_3515, fig_6666666_879901_peg_157, fig_6666666_879901_peg_22, fig_6666666_879901_peg_3588, fig_6666666_879901_peg_2966, fig_6666666_879901_peg_532, fig_6666666_879901_peg_3517, fig_6666666_879901_peg_3518, fig_6666666_879901_peg_3519, fig_6666666_879901_peg_3520, fig_6666666_879901_peg_3524, fig_6666666_879901_peg_3525